One subsystem of AGORA2 Citrobacter freundii str ballerup 7851 39, a genome-scale metabolic model of Citrobacter freundii str ballerup 7851 39, version 2.01: 3 reactions and 3 genes.

- 3-Hydroxy-OPC4-CoA + Nicotinamide adenine dinucleotide ⇌ 3-Oxo-OPC4-CoA + proton + Nicotinamide adenine dinucleotide - reduced in the cytosol. 3-Hydroxy-OPC4-CoA :NAD+ Oxidoreductase, encoded by CFB_RS06850 or CFB_RS11590 or CFB_RS23545.
- 3-Hydroxy-OPC6-CoA + Nicotinamide adenine dinucleotide ⇌ 3-Oxo-OPC6-CoA + proton + Nicotinamide adenine dinucleotide - reduced in the cytosol. 3-Hydroxy-OPC6-CoA:NAD+ Oxidoreductase, encoded by CFB_RS06850 or CFB_RS11590 or CFB_RS23545.
- 3-Hydroxy-OPC8-CoA + Nicotinamide adenine dinucleotide ⇌ 3-Oxo-OPC8-CoA + proton + Nicotinamide adenine dinucleotide - reduced in the cytosol. 3-Hydroxy-OPC8-CoA:NAD+ Oxidoreductase, encoded by CFB_RS11590 or CFB_RS06850 or CFB_RS23545.

Genes: CFB_RS06850, CFB_RS11590, CFB_RS23545

Subsystem: Fatty acid biosynthesis